One subsystem of KBase model GCF_000164695.2, a genome-scale metabolic model of Rothia dentocariosa ATCC 17931: 10 reactions.
The model file names no subsystems; reactions are grouped by the subsystem or pathway that their identifiers have in BiGG, VMH, KEGG or MetaCyc, so a group may be only a fragment of its pathway.

reaction | equation | compartment | EC | gene rule | PMID
LPS heptose kinase I (LPS core synthesis) | ATP + heptosyl-heptosyl-kdo2-lipidA → ADP + 4 H+ + phospho-heptosyl-heptosyl-kdo2-lipidA | cytosol | - | - | -
heptosyltransferase III (LPS core synthesis) | ADP-L-glycero-D-manno-heptose + phospho-heptosyl-heptosyl-kdo2-lipidA → ADP + heptosyl-phospho-heptosyl-heptosyl-kdo2-lipidA | cytosol | - | - | -
LPS heptose kinase II (LPS core synthesis) | ATP + heptosyl-phospho-heptosyl-heptosyl-kdo2-lipidA → ADP + H+ + phospho-heptosyl-phospho-heptosyl-heptosyl-kdo2-lipidA | cytosol | - | - | -
3-deoxy-D-manno-octulosonic acid transferase III (LPS core biosynthesis) | CMP-KDO + phospho-heptosyl-phospho-heptosyl-heptosyl-kdo2-lipidA → CMP + H+ + kdo-phospho-heptosyl-phospho-heptosyl-heptosyl-kdo2-lipidA | cytosol | - | - | -
rhamnosyltransferase I (LPS core biosynthesis) | 4 H+ + dTDP-rhamnose + kdo-phospho-heptosyl-phospho-heptosyl-heptosyl-kdo2-lipidA → dTDP + inner core oligosaccharide lipid A | cytosol | - | - | -
glucosyltransferase I (LPS core synthesis) | UDP-glucose + inner core oligosaccharide lipid A → UDP + 4 H+ + glucosyl-inner core oligosaccharide lipid A | cytosol | - | - | -
galactosyltransferase I (LPS core synthesis) | UDP-glucose + glucosyl-inner core oligosaccharide lipid A → UDP + galactosyl-glucosyl-inner core oligosaccharide lipid A | cytosol | - | - | -
glucosyltransferase II (LPS core synthesis) | UDP-glucose + galactosyl-glucosyl-inner core oligosaccharide lipid A → UDP + glucosyl-galactosyl-glucosyl-inner core oligosaccharide lipid A | cytosol | - | - | -
glucosyltransferase III (LPS core synthesis) | UDP-glucose + glucosyl-galactosyl-glucosyl-inner core oligosaccharide lipid A → UDP + glucosyl-glucosyl-galactosyl-glucosyl-inner core oligosaccharide lipid A | cytosol | - | - | -
heptosyltransferase IV (LPS core synthesis) | ADP-L-glycero-D-manno-heptose + glucosyl-glucosyl-galactosyl-glucosyl-inner core oligosaccharide lipid A → ADP + core oligosaccharide lipid A | cytosol | - | - | -

Subsystem: Lipopolysaccharide Biosynthesis / Recycling